Mismatch repair - Mannheimia pernigra ZY170218
KEGG pathway mann03430
Organism: Mannheimia pernigra ZY170218 (Prokaryotes > Bacteria > other Gammaproteobacteria > Mannheimia)
The steps and any description are KEGG's general ones. This genome's genes are matched to them by orthology.
Only part of this genome's gene assignments is listed here.
Class: Genetic Information Processing > Replication and repair

DNA mismatch repair (MMR) is a highly conserved biological pathway that plays a key role in maintaining genomic stability. MMR corrects DNA mismatches generated during DNA replication, thereby preventing mutations from becoming permanent in dividing cells. MMR also suppresses homologous recombination and was recently shown to play a role in DNA damage signaling. Defects in MMR are associated with genome-wide instability, predisposition to certain types of cancer including HNPCC, resistance to certain chemotherapeutic agents, and abnormalities in meiosis and sterility in mammalian systems. The Escherichia coli MMR pathway has been extensively studied and is well characterized. In E. coli, the mismatch-activated MutS-MutL-ATP complex licenses MutH to incise the nearest unmethylated GATC sequence. UvrD and an exonuclease generate a gap. This gap is filled by pol III and DNA ligase. The GATC sites are then methylated by Dam. Several human MMR proteins have been identified based on their homology to E. coli MMR proteins. These include human homologs of MutS and MutL. Although E. coli MutS and MutL proteins are homodimers, human MutS and MutL homologs are heterodimers. The role of hemimethylated dGATC sites as a signal for strand discrimination is not conserved from E. coli to human. Human MMR is presumed to be nick-directed in vivo, and is thought to discriminate daughter and template strands using a strand-specific nick.

## Genes
sbcB (GM695_06930): exodeoxyribonuclease I [K01141; EC 3.1.11.1]
ligA (GM695_10490): NAD-dependent DNA ligase LigA [K01972; EC 6.5.1.2]
dnaE (GM695_05445): DNA polymerase III subunit alpha [K02337; EC 2.7.7.7]
dnaN (GM695_00010): DNA polymerase III subunit beta [K02338; EC 2.7.7.7]
GM695_03895: DNA polymerase III subunit chi [K02339; EC 2.7.7.7]
holA (GM695_06055): DNA polymerase III subunit delta [K02340; EC 2.7.7.7]
GM695_03160: DNA polymerase III subunit delta' [K02341; EC 2.7.7.7]
dnaQ (GM695_10445): DNA polymerase III subunit epsilon [K02342; EC 2.7.7.7]
GM695_05680: DNA polymerase III subunit gamma/tau [K02343; EC 2.7.7.7]
GM695_03755: DNA polymerase III subunit psi [K02344; EC 2.7.7.7]
ssb (GM695_08430): single-stranded DNA-binding protein [K03111]
ssb (GM695_09550): single-stranded DNA-binding protein [K03111]
ssb (GM695_09895): single-stranded DNA-binding protein [K03111]
mutS (GM695_02000): DNA mismatch repair protein MutS [K03555]
mutL (GM695_00785): DNA mismatch repair endonuclease MutL [K03572]
mutH (GM695_09095): DNA mismatch repair endonuclease MutH [K03573]
xseA (GM695_08475): exodeoxyribonuclease VII large subunit [K03601; EC 3.1.11.6]
xseB (GM695_08545): exodeoxyribonuclease VII small subunit [K03602; EC 3.1.11.6]
uvrD (GM695_10525): DNA helicase II [K03657; EC 5.6.2.4]
GM695_05085: Dam family site-specific DNA-(adenine-N6)-methyltransferase [K06223; EC 2.1.1.72]
recJ (GM695_06655): single-stranded-DNA-specific exonuclease RecJ [K07462; EC 3.1.-.-]
